Coproplasma_stercoravium_corn_gapFilled_adapted (ParkinsonLab/Chicken_microbiome): trehalose degradation IV
Organism: an organism or community that the file does not name
3 reactions and 1 gene.

1. alpha,alpha-Trehalose:orthophosphate beta-D-glucosyltransferase (rxn01966_c0), EC 2.4.1.64
   Phosphate + TRHL -> D-Glucose + beta-D-Glucose 1-phosphate  (cytosol)
   Genes: k141_1561_4_1740
   KEGG R02727, R06053; MetaNetX MNXR107696

2. alpha,alpha-Trehalose:orthophosphate beta-D-glucosyltransferase (rxn15359_c0), EC 2.4.1.64
   Phosphate + TRHL -> beta-D-Glucose + beta-D-Glucose 1-phosphate  (cytosol)
   Genes: k141_1561_4_1740

3. alpha,alpha-Trehalose:orthophosphate beta-D-glucosyltransferase (rxn15360_c0), EC 2.4.1.64
   Phosphate + TRHL -> beta-D-Glucose 1-phosphate + ALPHA-D-GLUCOSE  (cytosol)
   Genes: k141_1561_4_1740